One subsystem of Populus_trichocarpa_SEED_model (dengxiao01/model_contorl), a genome-scale metabolic model of Populus trichocarpa: 45 reactions and 117 genes.
The model file names no subsystems; reactions are grouped by the subsystem or pathway that their identifiers have in BiGG, VMH, KEGG or MetaCyc, so a group may be only a fragment of its pathway.

1. pyruvate thiamin diphosphate acetaldehydetransferase decarboxylating d0, EC 1.2.4.1, 2.2.1.6, 4.1.1.1
   Pyruvate + TPP + H+ -> CO2 + 2-Hydroxyethyl-ThPP  (stroma_0)
   Genes: (Potri.010G038400.1 or Potri.002G179500.1 or Potri.008G192500.1) or (Potri.004G129800.1 or Potri.001G061400.1 or Potri.017G076500.1)

2. pyruvate thiamin diphosphate acetaldehydetransferase decarboxylating m0, EC 1.2.4.1, 2.2.1.6, 4.1.1.1
   Pyruvate + TPP + H+ -> CO2 + 2-Hydroxyethyl-ThPP  (mitochondria_0)
   Genes: (Potri.010G038400.1 or Potri.002G179500.1 or Potri.008G192500.1) or (Potri.004G129800.1 or Potri.001G061400.1 or Potri.017G076500.1)

3. ATP pyruvate 2 O phosphotransferase d0, EC 2.7.1.40
   ATP + Pyruvate <-> ADP + Phosphoenolpyruvate + H+  (stroma_0)
   Genes: Potri.003G223100.1 or Potri.001G145300.1 or Potri.008G159700.1 or Potri.019G032600.1 or Potri.012G034000.1 or Potri.001G001600.1 or Potri.008G027100.1 or Potri.003G088700.1 or Potri.006G117400.1 or Potri.010G233200.1 or Potri.013G060400.1

4. 2 phospho D glycerate hydro lyase phosphoenolpyruvate forming d0, EC 4.2.1.11
   2-Phospho-D-glycerate <-> H2O + Phosphoenolpyruvate  (stroma_0)
   Genes: Potri.006G116800.1 or Potri.012G057500.1 or Potri.015G131100.1

5. ATP oxaloacetate carboxy lyase transphosphorylatingphosphoenolpyruvate forming, EC 4.1.1.49
   ATP + Oxaloacetate -> ADP + CO2 + Phosphoenolpyruvate  (cytosol_0)
   Genes: Potri.002G107700.1

6. ATP pyruvate 2 O phosphotransferase, EC 2.7.1.40
   ATP + Pyruvate <-> ADP + Phosphoenolpyruvate + H+  (cytosol_0)
   Genes: Potri.003G223100.1 or Potri.001G145300.1 or Potri.008G159700.1 or Potri.019G032600.1 or Potri.012G034000.1 or Potri.001G001600.1 or Potri.008G027100.1 or Potri.003G088700.1 or Potri.006G117400.1 or Potri.010G233200.1 or Potri.013G060400.1

7. 2 phospho D glycerate hydro lyase phosphoenolpyruvate forming, EC 4.2.1.11
   2-Phospho-D-glycerate <-> H2O + Phosphoenolpyruvate  (cytosol_0)
   Genes: Potri.006G116800.1 or Potri.012G057500.1 or Potri.015G131100.1

8. ATP oxaloacetate carboxy lyase transphosphorylatingphosphoenolpyruvate forming n0, EC 4.1.1.49
   ATP + Oxaloacetate -> ADP + CO2 + Phosphoenolpyruvate  (nucleus_0)
   Genes: Potri.002G107700.1

9. 2 phospho D glycerate hydro lyase phosphoenolpyruvate forming n0, EC 4.2.1.11
   2-Phospho-D-glycerate <-> H2O + Phosphoenolpyruvate  (nucleus_0)
   Genes: Potri.006G116800.1 or Potri.012G057500.1 or Potri.015G131100.1

10. (S)-Lactate:NAD+ oxidoreductase, EC 1.1.1.27
   NAD + L-Lactate <-> NADH + Pyruvate + H+  (cytosol_0)
   Genes: Potri.003G111200.1 or Potri.001G122400.1

11. Acetaldehyde:NAD+ oxidoreductase, EC 1.2.1.3, 1.2.1.5
   H2O + NAD + Acetaldehyde -> NADH + Acetate + 2 H+  (stroma_0)
   Genes: Potri.002G189900.1 or Potri.001G412900.1 or Potri.012G078700.1 or Potri.007G017100.1 or Potri.015G074100.1 or Potri.005G069800.1 or Potri.002G081800.1

12. Acetate:CoA ligase (AMP-forming), EC 6.2.1.1
   ATP + CoA + Acetate -> PPi + AMP + Acetyl-CoA + H+  (stroma_0)
   Genes: unknown gene

13. Acetaldehyde:NAD+ oxidoreductase, EC 1.2.1.3, 1.2.1.5
   H2O + NAD + Acetaldehyde -> NADH + Acetate + 2 H+  (mitochondria_0)
   Genes: Potri.002G189900.1 or Potri.001G412900.1 or Potri.012G078700.1 or Potri.007G017100.1 or Potri.015G074100.1 or Potri.005G069800.1 or Potri.002G081800.1

14. Ethanol:NAD+ oxidoreductase, EC 1.1.1.1, 1.1.1.71
   NAD + Ethanol <-> NADH + H+ + Acetaldehyde  (cytosol_0)
   Genes: Potri.011G148100.1 or Potri.006G199100.1 or Potri.009G062800.1 or Potri.009G095800.1 or Potri.009G063400.1 or Potri.006G024300.1 or Potri.003G196700.1 or Potri.T149300.1 or Potri.001G372400.1 or Potri.016G065300.1 or Potri.009G063300.1 or Potri.007G108500.1 or Potri.T107300.1 or Potri.007G108600.1 or Potri.T107500.1 or Potri.T107400.1 or Potri.005G060000.1 or Potri.001G268600.1 or Potri.005G060200.1 or Potri.009G063100.1 or Potri.T149600.1 or Potri.016G078300.1 or Potri.T107200.1 or Potri.002G072100.1 or Potri.007G108700.1 or Potri.005G060300.1 or Potri.007G108400.1 or Potri.001G307200.1 or Potri.016G023300.1

15. Acetaldehyde:NAD+ oxidoreductase, EC 1.2.1.3, 1.2.1.5
   H2O + NAD + Acetaldehyde -> NADH + Acetate + 2 H+  (cytosol_0)
   Genes: Potri.002G189900.1 or Potri.001G412900.1 or Potri.012G078700.1 or Potri.007G017100.1 or Potri.015G074100.1 or Potri.005G069800.1 or Potri.002G081800.1

16. D glyceraldehyde 3 phosphate aldose ketose isomerase m0, EC 5.3.1.1
   Glyceraldehyde3-phosphate <-> Glycerone-phosphate  (mitochondria_0)
   Genes: Potri.010G203500.1 or Potri.009G129500.1 or Potri.008G056300.1 or Potri.001G240300.1 or Potri.009G031200.1

17. D-Glyceraldehyde-3-phosphate:NAD+ oxidoreductase(phosphorylating), EC 1.2.1.12, 1.2.1.59
   NAD + Phosphate + Glyceraldehyde3-phosphate <-> NADH + H+ + 1,3-Bisphospho-D-glycerate  (mitochondria_0)
   Genes: Potri.002G220400.1 or Potri.010G172400.1 or Potri.008G179300.1 or Potri.005G254100.1 or Potri.010G055400.1 or Potri.014G140500.1 or Potri.002G007100.1 or Potri.001G335800.1 or Potri.012G094100.1 or Potri.015G091400.1 or Potri.008G083900.1

18. D-Glyceraldehyde-3-phosphate:NAD+ oxidoreductase(phosphorylating), EC 1.2.1.12, 1.2.1.59
   NAD + Phosphate + Glyceraldehyde3-phosphate <-> NADH + H+ + 1,3-Bisphospho-D-glycerate  (nucleus_0)
   Genes: Potri.002G220400.1 or Potri.010G172400.1 or Potri.008G179300.1 or Potri.005G254100.1 or Potri.010G055400.1 or Potri.014G140500.1 or Potri.002G007100.1 or Potri.001G335800.1 or Potri.012G094100.1 or Potri.015G091400.1 or Potri.008G083900.1

19. 2-Phospho-D-glycerate 2,3-phosphomutase, EC 5.4.2.1, 5.4.2.11, 5.4.2.12
   2-Phospho-D-glycerate <-> 3-Phosphoglycerate  (cytosol_0)
   Genes: (Potri.006G113300.1 or Potri.016G142900.1) or (Potri.006G113300.1 or Potri.016G142900.1)

20. ATP:3-phospho-D-glycerate 1-phosphotransferase, EC 2.7.2.3
   ATP + 3-Phosphoglycerate <-> ADP + 1,3-Bisphospho-D-glycerate  (cytosol_0)
   Genes: Potri.008G084500.1 or Potri.010G171500.1 or Potri.008G084400.1 or Potri.010G171600.1

21. D-Glyceraldehyde-3-phosphate:NAD+ oxidoreductase(phosphorylating), EC 1.2.1.12, 1.2.1.59
   NAD + Phosphate + Glyceraldehyde3-phosphate <-> NADH + H+ + 1,3-Bisphospho-D-glycerate  (cytosol_0)
   Genes: Potri.002G220400.1 or Potri.010G172400.1 or Potri.008G179300.1 or Potri.005G254100.1 or Potri.010G055400.1 or Potri.014G140500.1 or Potri.002G007100.1 or Potri.001G335800.1 or Potri.012G094100.1 or Potri.015G091400.1 or Potri.008G083900.1

22. 2-Phospho-D-glycerate 2,3-phosphomutase, EC 5.4.2.1, 5.4.2.11, 5.4.2.12
   2-Phospho-D-glycerate <-> 3-Phosphoglycerate  (stroma_0)
   Genes: Potri.005G168000.1 or Potri.005G078100.1

23. ATP:3-phospho-D-glycerate 1-phosphotransferase, EC 2.7.2.3
   ATP + 3-Phosphoglycerate <-> ADP + 1,3-Bisphospho-D-glycerate  (stroma_0)
   Genes: Potri.008G084500.1 or Potri.010G171500.1 or Potri.008G084400.1 or Potri.010G171600.1

24. D-Glyceraldehyde-3-phosphate:NAD+ oxidoreductase(phosphorylating), EC 1.2.1.12, 1.2.1.59
   NAD + Phosphate + Glyceraldehyde3-phosphate <-> NADH + H+ + 1,3-Bisphospho-D-glycerate  (stroma_0)
   Genes: Potri.002G220400.1 or Potri.010G172400.1 or Potri.008G179300.1 or Potri.005G254100.1 or Potri.010G055400.1 or Potri.014G140500.1 or Potri.002G007100.1 or Potri.001G335800.1 or Potri.012G094100.1 or Potri.015G091400.1 or Potri.008G083900.1

25. D-Glyceraldehyde-3-phosphate:NADP+ oxidoreductase(phosphorylating), EC 1.2.1.13, 1.2.1.59
   NADP + Phosphate + Glyceraldehyde3-phosphate <-> NADPH + H+ + 1,3-Bisphospho-D-glycerate  (stroma_0)
   Genes: (Potri.014G140500.1 or Potri.002G220400.1 or Potri.002G007100.1 or Potri.005G254100.1) or Potri.014G120700.1

26. ATP beta D glucose 6 phosphotransferase m0, EC 2.7.1.1, 2.7.1.2
   ATP + beta-D-Glucose -> ADP + H+ + beta-D-Glucose 6-phosphate  (mitochondria_0)
   Genes: Potri.018G088300.1 or Potri.009G050000.1 or Potri.001G190400.1 or Potri.001G254800.1

27. beta-D-Glucose 6-phosphate ketol-isomerase, EC 5.3.1.9
   beta-D-Glucose 6-phosphate <-> D-fructose-6-phosphate  (stroma_0)
   Genes: Potri.008G118900.1 or Potri.002G104000.1

28. ATP:alpha-D-glucose 6-phosphotransferase, EC 2.7.1.1, 2.7.1.2
   ATP + ALPHA-D-GLUCOSE -> ADP + H+ + 6-O-phosphonato-alpha-D-glucopyranose  (mitochondria_0)
   Genes: Potri.018G088300.1 or Potri.009G050000.1 or Potri.001G190400.1 or Potri.001G254800.1

29. phosphoglucose mutase, EC 5.4.2.2
   Glucose-1-phosphate <-> 6-O-phosphonato-alpha-D-glucopyranose  (cytosol_0)
   Genes: Potri.008G132500.1 or Potri.015G134700.1 or Potri.012G132500.1 or Potri.010G109500.1

30. alpha-D-Glucose 6-phosphate phosphohydrolase, EC 3.1.3.9
   H2O + 6-O-phosphonato-alpha-D-glucopyranose <-> Phosphate + ALPHA-D-GLUCOSE  (cytosol_0)
   Genes: Potri.001G147300.1 or Potri.003G086900.1 or Potri.001G147400.1

31. alpha D Glucose 6 phosphate ketol isomerase, EC 5.3.1.9
   6-O-phosphonato-alpha-D-glucopyranose <-> 6-O-phosphonato-beta-D-fructofuranose  (cytosol_0)
   Genes: Potri.008G118900.1 or Potri.002G104000.1

32. ATP D fructose 6 phosphate 1 phosphotransferase, EC 2.7.1.11
   ATP + 6-O-phosphonato-beta-D-fructofuranose -> ADP + H+ + 1,6-di-O-phosphonato-beta-D-fructofuranose  (cytosol_0)
   Genes: Potri.016G002700.1 or Potri.006G235100.1 or Potri.003G151100.1 or Potri.006G152600.1 or Potri.007G010300.1

33. beta D fructose 1 6 bisphosphate D glyceraldehyde 3 phosphate lyase glycerone phosphate forming, EC 4.1.2.13
   1,6-di-O-phosphonato-beta-D-fructofuranose <-> Glycerone-phosphate + Glyceraldehyde3-phosphate  (cytosol_0)
   Genes: Potri.009G124100.1 or Potri.004G162400.1 or Potri.011G165000.1 or Potri.001G468100.1 or Potri.018G090100.1 or Potri.007G015500.1 or Potri.010G117900.1

34. D glyceraldehyde 3 phosphate aldose ketose isomerase, EC 5.3.1.1
   Glyceraldehyde3-phosphate <-> Glycerone-phosphate  (cytosol_0)
   Genes: Potri.010G203500.1 or Potri.009G129500.1 or Potri.008G056300.1 or Potri.001G240300.1 or Potri.009G031200.1

35. D-glyceraldehyde 3-phosphate:NADP+ oxidoreductase, EC 1.2.1.9
   H2O + NADP + Glyceraldehyde3-phosphate -> NADPH + 2 H+ + 3-Phosphoglycerate  (cytosol_0)
   Genes: Potri.006G186800.1 or Potri.018G109700.1 or Potri.018G020600.1

36. beta D Fructose 1 6 bisphosphate 1 phosphohydrolase, EC 3.1.3.11
   H2O + 1,6-di-O-phosphonato-beta-D-fructofuranose <-> Phosphate + 6-O-phosphonato-beta-D-fructofuranose  (cytosol_0)
   Genes: Potri.017G042900.1 or Potri.002G069000.1 or Potri.005G191400.1 or Potri.016G108900.1 or Potri.016G106900.1

37. glucose-6-phosphate isomerase, putative, EC 5.1.3.15
   6-O-phosphonato-alpha-D-glucopyranose <-> beta-D-Glucose 6-phosphate  (cytosol_0)
   Genes: unknown gene

38. beta-D-Glucose 6-phosphate ketol-isomerase, EC 5.3.1.9
   beta-D-Glucose 6-phosphate <-> D-fructose-6-phosphate  (cytosol_0)
   Genes: Potri.008G118900.1 or Potri.002G104000.1

39. phosphoglucose mutase d0, EC 5.4.2.2
   Glucose-1-phosphate <-> 6-O-phosphonato-alpha-D-glucopyranose  (stroma_0)
   Genes: Potri.008G132500.1 or Potri.015G134700.1 or Potri.012G132500.1 or Potri.010G109500.1

40. alpha-D-Glucose 6-phosphate phosphohydrolase, EC 3.1.3.9
   H2O + 6-O-phosphonato-alpha-D-glucopyranose <-> Phosphate + ALPHA-D-GLUCOSE  (stroma_0)
   Genes: Potri.001G147300.1 or Potri.003G086900.1 or Potri.001G147400.1

41. alpha D Glucose 6 phosphate ketol isomerase d0, EC 5.3.1.9
   6-O-phosphonato-alpha-D-glucopyranose <-> 6-O-phosphonato-beta-D-fructofuranose  (stroma_0)
   Genes: Potri.008G118900.1 or Potri.002G104000.1

42. ATP D fructose 6 phosphate 1 phosphotransferase d0, EC 2.7.1.11
   ATP + 6-O-phosphonato-beta-D-fructofuranose -> ADP + H+ + 1,6-di-O-phosphonato-beta-D-fructofuranose  (stroma_0)
   Genes: Potri.016G002700.1 or Potri.006G235100.1 or Potri.003G151100.1 or Potri.006G152600.1 or Potri.007G010300.1

43. beta D fructose 1 6 bisphosphate D glyceraldehyde 3 phosphate lyase glycerone phosphate forming d0, EC 4.1.2.13
   1,6-di-O-phosphonato-beta-D-fructofuranose <-> Glycerone-phosphate + Glyceraldehyde3-phosphate  (stroma_0)
   Genes: Potri.009G124100.1 or Potri.004G162400.1 or Potri.011G165000.1 or Potri.001G468100.1 or Potri.018G090100.1 or Potri.007G015500.1 or Potri.010G117900.1

44. D glyceraldehyde 3 phosphate aldose ketose isomerase d0, EC 5.3.1.1
   Glyceraldehyde3-phosphate <-> Glycerone-phosphate  (stroma_0)
   Genes: Potri.010G203500.1 or Potri.009G129500.1 or Potri.008G056300.1 or Potri.001G240300.1 or Potri.009G031200.1

45. beta D Fructose 1 6 bisphosphate 1 phosphohydrolase d0, EC 3.1.3.11
   H2O + 1,6-di-O-phosphonato-beta-D-fructofuranose <-> Phosphate + 6-O-phosphonato-beta-D-fructofuranose  (stroma_0)
   Genes: Potri.017G042900.1 or Potri.002G069000.1 or Potri.005G191400.1 or Potri.016G108900.1 or Potri.016G106900.1

Genes: Potri.010G038400.1, Potri.002G179500.1, Potri.008G192500.1, Potri.004G129800.1, Potri.001G061400.1, Potri.017G076500.1, Potri.003G223100.1, Potri.001G145300.1, Potri.008G159700.1, Potri.019G032600.1, Potri.012G034000.1, Potri.001G001600.1, Potri.008G027100.1, Potri.003G088700.1, Potri.006G117400.1, Potri.010G233200.1, Potri.013G060400.1, Potri.002G107700.1, Potri.006G116800.1, Potri.012G057500.1, Potri.015G131100.1, Potri.003G111200.1, Potri.001G122400.1, Potri.002G189900.1, Potri.001G412900.1, Potri.012G078700.1, Potri.007G017100.1, Potri.015G074100.1, Potri.005G069800.1, Potri.002G081800.1, Potri.011G148100.1, Potri.006G199100.1, Potri.009G062800.1, Potri.009G095800.1, Potri.009G063400.1, Potri.006G024300.1, Potri.003G196700.1, Potri.T149300.1, Potri.001G372400.1, Potri.016G065300.1, Potri.009G063300.1, Potri.007G108500.1, Potri.T107300.1, Potri.007G108600.1, Potri.T107500.1, Potri.T107400.1, Potri.005G060000.1, Potri.001G268600.1, Potri.005G060200.1, Potri.009G063100.1, Potri.T149600.1, Potri.016G078300.1, Potri.T107200.1, Potri.002G072100.1, Potri.007G108700.1, Potri.005G060300.1, Potri.007G108400.1, Potri.001G307200.1, Potri.016G023300.1, Potri.010G203500.1, Potri.009G129500.1, Potri.008G056300.1, Potri.001G240300.1, Potri.009G031200.1, Potri.006G186800.1, Potri.018G109700.1, Potri.018G020600.1, Potri.002G220400.1, Potri.010G172400.1, Potri.008G179300.1, Potri.005G254100.1, Potri.010G055400.1, Potri.014G140500.1, Potri.002G007100.1, Potri.001G335800.1, Potri.012G094100.1, Potri.015G091400.1, Potri.008G083900.1, Potri.014G120700.1, Potri.008G084500.1, Potri.010G171500.1, Potri.008G084400.1, Potri.010G171600.1, Potri.006G113300.1, Potri.016G142900.1, Potri.005G168000.1, Potri.005G078100.1, Potri.018G088300.1, Potri.009G050000.1, Potri.001G190400.1, Potri.001G254800.1, Potri.008G118900.1, Potri.002G104000.1, Potri.009G124100.1, Potri.004G162400.1, Potri.011G165000.1, Potri.001G468100.1, Potri.018G090100.1, Potri.007G015500.1, Potri.010G117900.1, Potri.001G147300.1, Potri.003G086900.1, Potri.001G147400.1, Potri.016G002700.1, Potri.006G235100.1, Potri.003G151100.1, Potri.006G152600.1, Potri.007G010300.1, Potri.017G042900.1, Potri.002G069000.1, Potri.005G191400.1, Potri.016G108900.1, Potri.016G106900.1, Potri.008G132500.1, Potri.015G134700.1, Potri.012G132500.1, Potri.010G109500.1

Subsystem: Glycolysis / Gluconeogenesis